One subsystem of Escherichia_albertii_Metacyc (JunGeng/Microbiota-D3), a genome-scale metabolic model of Escherichia albertii: 6 reactions and 7 genes.

1. D-alanine-D-alanine ligase;D-alaninemdashD-alanine ligase;D-alanine--D-alanine ligase;D-alanine:D-alanine ligase, EC 6.3.2.4
   ATP + 2 D-alanine => ADP + D-alanyl-D-alanine + H+ + phosphate  (system)
   Genes: ddlB or WP_059227098.1

2. D-alanyl-D-alanine-adding enzyme;UDP-N-acetylmuramoyl-tripeptide--D-alanyl-D-alanine ligase, EC 6.3.2.10
   ATP + D-alanyl-D-alanine + UDP-N-acetyl-alpha-D-muramoyl-L-alanyl-gamma-D-glutamyl-meso-2,6-diaminopimelate => ADP + UDP-N-acetyl-alpha-D-muramoyl-L-alanyl-gamma-D-glutamyl-meso-2,6-diaminopimeloyl-D-alanyl-D-alanine + H+ + phosphate  (system)
   Genes: WP_113622957.1

3. UDP-N-acetylglucosamine 1-carboxyvinyltransferase;UDP-N-acetylglucosamine enolpyruvyl transferase, EC 2.5.1.7
   phosphoenolpyruvate + UDP-N-acetyl-alpha-D-glucosamine => phosphate + UDP-N-acetyl-alpha-D-glucosamine-enolpyruvate  (system)
   Genes: murA

4. UDP-N-acetylenolpyruvylglucosamine reductase;UDP-N-acetylenolpyruvoylglucosamine reductase, EC 1.3.1.98
   NADPH + H+ + UDP-N-acetyl-alpha-D-glucosamine-enolpyruvate => NADP+ + UDP-N-acetyl-alpha-D-muramate  (system)
   Genes: WP_001016686.1

5. UDP-N-acetylmuramatemdashL-alanine ligase;UDP-N-acetylmuramate--L-alanine ligase;UDP-N-acetylmuramoyl--L-alanine ligase, EC 6.3.2.8
   ATP + L-alanine + UDP-N-acetyl-alpha-D-muramate => ADP + UDP-N-acetyl-alpha-D-muramoyl-L-alanine + H+ + phosphate  (system)
   Genes: WP_001096061.1

6. UDP-N-acetylmuramoyl-L-alanyl-D-glutamatemdash2,6-diaminopimelate ligase;UDP-N-acetylmuramoyl-L-alanyl-D-glutamate--2,6-diaminopimelate ligase, EC 6.3.2.13
   ATP + meso-diaminopimelate + UDP-N-acetyl-alpha-D-muramoyl-L-alanyl-D-glutamate => ADP + H+ + phosphate + UDP-N-acetyl-alpha-D-muramoyl-L-alanyl-gamma-D-glutamyl-meso-2,6-diaminopimelate  (system)
   Genes: WP_044711185.1

Subsystem: UDP-N-acetylmuramoyl-pentapeptide biosynthesis III (meso-diaminopimelate containing)